Organism: Homo sapiens
Category: Metabolite Pathway / Metabolic

## Description
A triglyceride (TG, triacylglycerol, TAG, or triacylglyceride) is an ester derived from glycerol and three fatty acids. Triglycerides are the main constituents of body fat in humans and other animals, as well as vegetable fat. They are also present in the blood to enable the bidirectional transference of adipose fat and blood glucose from the liver, and are a major component of human skin oils. (Wikipedia) De novo biosynthesis of triglycerides is also known as the phosphatidic acid pathway, and it is mainly associated with the liver and adipose tissue. All membrane-localized enzymes are coloured dark green in the image. First, dihydroxyacetone phosphate (or glycerone phosphate) from glycolysis is used by the cytosolic enzyme glycerol-3-phosphate dehydrogenase [NAD(+)] to synthesize sn-glycerol 3-phosphate. Second, the mitochondrial outer membrane enzyme glycerol-3-phosphate acyltransferase esterifies an acyl-group to the sn-1 position of sn-glycerol 3-phosphate to form 1-acyl-sn-glycerol 3-phosphate (lysophosphatidic acid or LPA). The next three steps are localized to the endoplasmic reticulum membrane. The enzyme 1-acyl-sn-glycerol-3-phosphate acyltransferase converts LPA into phosphatidic acid (1,2-diacyl-sn-glycerol 3-phosphate) by esterifying an acyl-group to the sn-2 position of the glycerol backbone. Next, magnesium-dependent phosphatidate phosphatase catalyzes the conversion of phosphatidic acid into diacylglycerol. Last, the enzyme diacylglycerol O-acyltransferase synthesizes triacylglycerol from diacylglycerol and a fatty acyl-CoA.

## Reactions
1. NADH + Dihydroxyacetone phosphate + Hydrogen Ion => NAD + Glycerol 3-phosphate; enzyme: Glycerol-3-phosphate dehydrogenase [NAD(+)], cytoplasmic (GPD1)
2. Stearoyl-CoA + Glycerol 3-phosphate => Coenzyme A + LPA(18:0/0:0); enzyme: Glycerol-3-phosphate acyltransferase 1, mitochondrial (GPAM)
3. LPA(18:0/0:0) + Docosadienoyl-CoA => Coenzyme A + PA(18:0/22:2(13Z,16Z)); enzyme: 1-acyl-sn-glycerol-3-phosphate acyltransferase alpha (AGPAT1)
4. Water + PA(18:0/22:2(13Z,16Z)) => DG(18:0/22:2(13Z,16Z)/0:0) + Phosphate; enzyme: Phosphatidate phosphatase LPIN1 (LPIN1)
5. DG(18:0/22:2(13Z,16Z)/0:0) + Erucoyl-CoA => Coenzyme A + TG(18:0/22:2(13Z,16Z)/22:1(13Z)); enzyme: Diacylglycerol O-acyltransferase 1 (DGAT1)

## Linked pathways
Glycolysis via Dihydroxyacetone phosphate

## Proteins
Glycerol-3-phosphate acyltransferase 1, mitochondrial (GPAM, Q9HCL2); Glycerol-3-phosphate dehydrogenase [NAD(+)], cytoplasmic (GPD1, P21695); 1-acyl-sn-glycerol-3-phosphate acyltransferase alpha (AGPAT1, Q99943); Diacylglycerol O-acyltransferase 1 (DGAT1, O75907); Phosphatidate phosphatase LPIN1 (LPIN1, Q14693)

## Metabolites
Coenzyme A; DG(18:0/22:2(13Z,16Z)/0:0); Dihydroxyacetone phosphate; Docosadienoyl-CoA; Erucoyl-CoA; Glycerol 3-phosphate; Hydrogen Ion; LPA(18:0/0:0); NAD; NADH; PA(18:0/22:2(13Z,16Z)); Phosphate; Stearoyl-CoA; TG(18:0/22:2(13Z,16Z)/22:1(13Z)); Water

## References
PMID 18238778, PMID 21873652, PMID 16214399, PMID 8944226, PMID 24549054, PMID 7772607, PMID 14702039, PMID 17974005

Pathway: De Novo Triacylglycerol Biosynthesis TG(18:0/22:2(13Z,16Z)/22:1(13Z)) (SMP0018657, PW019532)